1177574.116 (emmamglass/ProbioticsAndWomensHealth): Propanoate metabolism
Organism: Prevotella jejuni
5 reactions and 5 genes.
The model file names no subsystems; reactions are grouped by the subsystem or pathway that their identifiers have in BiGG, VMH, KEGG or MetaCyc, so a group may be only a fragment of its pathway.
Gene identifiers with a prefix, such as pje:CRM71_07175, appear to be sequence matches in KEGG and can belong to other species.

reaction | equation | compartment | EC | gene rule | PMID
rxn28091_c: ATP:propanoate phosphotransferase | Propionate + ATP <-> Propionyl phosphate + ADP | cytosol | 2.7.2.1, 2.7.2.15 | pje:CRM71_07175 | -
rxn28107_c: PTAALT-RXN | Phosphate + Propionyl-CoA <-> CoA + Propionyl phosphate | cytosol | 2.3.1.-, 2.3.1.222, 2.3.1.8 | pje:CRM71_07170 | -
rxn35418_c: ATP:propanoate adenyltransferase | ATP + Propionate -> Propionyladenylate + PPi | cytosol | 6.2.1.1, 6.2.1.17 | rch:RUM_09930 or pje:CRM71_07095 | -
rxn35424_c: Propionyladenylate:Coa Propionyltransferase | CoA + Propionyladenylate <-> AMP + H+ + Propionyl-CoA | cytosol | 6.2.1.1, 6.2.1.17 | rch:RUM_09930 or pje:CRM71_07095 | -
rxn35425_c: 2-Oxobutanoate formate lyase | 2-Oxobutyrate + CoA <-> Formate + Propionyl-CoA | cytosol | 2.3.1.-, 2.3.1.54 | pje:CRM71_07115 | -